RNA degradation - Acidovorax carolinensis P4
KEGG pathway acip03018
Organism: Acidovorax carolinensis P4 (Prokaryotes > Bacteria > Betaproteobacteria > Acidovorax)
The steps and any description are KEGG's general ones. This genome's genes are matched to them by orthology.
Only part of this genome's gene assignments is listed here.
Class: Genetic Information Processing > Folding, sorting and degradation

[Genes]
CBP36_13955: polyribonucleotide nucleotidyltransferase [K00962; EC 2.7.7.8]
CBP36_13610: phosphopyruvate hydratase [K01689; EC 4.2.1.11]
CBP36_13050: ribonuclease R [K12573; EC 3.1.13.1]
CBP36_07685: polyphosphate kinase 2 [K22468; EC 2.7.4.34]
